Cardiolipin Biosynthesis CL(a-13:0/15:0/a-17:0/18:2(9Z,11Z)) (SMP0678836)

Organism: Rattus norvegicus
Category: Metabolite Pathway / Metabolic
Propagated by homology from SMP0232149

Summary
Cardiolipin (CL) is an important component of the inner mitochondrial membrane where it constitutes about 20% of the total lipid composition. It is essential for the optimal function of numerous enzymes that are involved in mitochondrial energy metabolism (Wikipedia). Cardiolipin biosynthesis occurs mainly in the mitochondria, but there also exists an alternative synthesis route for CDP-diacylglycerol that takes place in the endoplasmic reticulum. This second route may supplement this pathway. All membrane-localized enzymes are coloured dark green in the image. First, dihydroxyacetone phosphate (or glycerone phosphate) from glycolysis is used by the cytosolic enzyme glycerol-3-phosphate dehydrogenase [NAD(+)] to synthesize sn-glycerol 3-phosphate. Second, the mitochondrial outer membrane enzyme glycerol-3-phosphate acyltransferase esterifies an acyl-group to the sn-1 position of sn-glycerol 3-phosphate to form 1-acyl-sn-glycerol 3-phosphate (lysophosphatidic acid or LPA). Third, the enzyme 1-acyl-sn-glycerol-3-phosphate acyltransferase converts LPA into phosphatidic acid (PA or 1,2-diacyl-sn-glycerol 3-phosphate) by esterifying an acyl-group to the sn-2 position of the glycerol backbone. PA is then transferred to the inner mitochondrial membrane to continue cardiolipin synthesis. Fourth, magnesium-dependent phosphatidate cytidylyltransferase catalyzes the conversion of PA into CDP-diacylglycerol. Fifth, CDP-diacylglycerol--glycerol-3-phosphate 3-phosphatidyltransferase synthesizes phosphatidylglycerophosphate (PGP). Sixth, phosphatidylglycerophosphatase and protein-tyrosine phosphatase dephosphorylates PGP to form phosphatidylglycerol (PG). Last, cardiolipin synthase catalyzes the synthesis of cardiolipin by transferring a phosphatidyl group from a second CDP-diacylglycerol to PG. It requires a divalent metal cation cofactor.

References
PMID 15057822, PMID 22673903, PMID 15489334, PMID 15632090